MLST in Nocardia farcinica IFM 10152
Subsystem of Nocardia_farcinica_IFM_10152_SEED_model (yw595/SEED), a genome-scale metabolic model of Nocardia farcinica IFM 10152. It holds 4 reactions and 3 genes.

- Phosphate + Acetyl-CoA + H+ ⇌ CoA + Acetylphosphate in the cytosol. Acetyl-CoA:orthophosphate acetyltransferase (EC 2.3.1.8), encoded by peg.5143.
- ATP + dGMP ⇌ ADP + dGDP in the cytosol. ATP:(d)GMP phosphotransferase (EC 2.7.4.8), encoded by peg.3529.
- ATP + GMP ⇌ ADP + GDP in the cytosol. ATP:(d)GMP phosphotransferase (EC 2.7.4.8), encoded by peg.3529.
- Glyceraldehyde3-phosphate ⇌ Glycerone-phosphate in the cytosol. D-Glyceraldehyde-3-phosphate ketol-isomerase (EC 5.3.1.1), encoded by peg.3501.

Genes: peg.5143, peg.3529, peg.3501